blankName (saracardoso/Metabolic_Models): Fatty acid desaturation (even-chain)
Organism: Homo sapiens
12 reactions and 6 genes.

1. MAR02281, EC 1.14.19.1
   H+ + myristoyl-CoA + NADPH + O2 -> (9E)-tetradecenoyl-CoA + 2 H2O + NADP+  (cytosol)
   Genes: SCD or SCD5 Closed in the default model.

2. MAR02282, EC 1.14.19.1
   H+ + myristoyl-CoA + NADPH + O2 -> (7Z)-tetradecenoyl-CoA + 2 H2O + NADP+  (cytosol)
   Genes: SCD or SCD5

3. MAR02284, EC 1.14.19.1
   H+ + myristoyl-CoA + NADPH + O2 -> 5-tetradecenoyl-CoA + 2 H2O + NADP+  (cytosol)
   Genes: SCD or SCD5

4. MAR02286, EC 1.14.19.1
   H+ + NADPH + O2 + palmitoyl-CoA -> 2 H2O + NADP+ + palmitoleoyl-CoA  (cytosol)
   Genes: SCD or SCD5 Closed in the default model.

5. MAR02287, EC 1.14.19.1
   H+ + NADPH + O2 + palmitoyl-CoA -> 7-hexadecenoyl-CoA + 2 H2O + NADP+  (cytosol)
   Genes: SCD or SCD5 Closed in the default model.

6. MAR02292, EC 1.14.19.1
   H+ + NADPH + O2 + stearoyl-CoA -> (13Z)-octadecenoyl-CoA + 2 H2O + NADP+  (cytosol)
   Genes: SCD or SCD5 Closed in the default model.

7. MAR02293, EC 1.14.19.1
   H+ + NADPH + O2 + stearoyl-CoA -> cis-vaccenoyl-CoA + 2 H2O + NADP+  (cytosol)
   Genes: SCD or SCD5

8. MAR02294, EC 1.14.19.1
   H+ + NADPH + O2 + stearoyl-CoA -> 2 H2O + NADP+ + oleoyl-CoA  (cytosol)
   Genes: SCD or SCD5 or FADS6 Closed in the default model.

9. MAR02359, EC 1.14.19.-
   H+ + NADPH + O2 + oleoyl-CoA -> (6Z,9Z)-octadecadienoyl-CoA + 2 H2O + NADP+  (cytosol)
   Genes: FADS2 or FADS1 or FADS3 Closed in the default model.

10. MAR02295, EC 1.14.19.1
   H+ + NADPH + O2 + stearoyl-CoA -> (9E)-octadecenoyl-CoA + 2 H2O + NADP+  (cytosol)
   Genes: SCD or SCD5

11. MAR02296, EC 1.14.19.1
   H+ + NADPH + O2 + stearoyl-CoA -> (7Z)-octadecenoyl-CoA + 2 H2O + NADP+  (cytosol)
   Genes: SCD or SCD5

12. MAR02365, EC 1.14.19.-
   (8Z,11Z)-eicosadienoyl-CoA + H+ + NADPH + O2 -> (5Z,8Z,11Z)-eicosatrienoyl-CoA + 2 H2O + NADP+  (cytosol)
   Genes: FADS2 or FADS1 or FADS3

Genes: SCD, SCD5, FADS6, FADS2, FADS1, FADS3